Carbon fixation in photosynthetic organisms in Clostridioides difficile R20291
Subsystem of Clostridium difficile R20291 (csbl/Jenior_CdifficileGENRE_2021), a genome-scale metabolic model of Clostridioides difficile R20291. It holds 3 reactions and 7 genes.
The model file names no subsystems; reactions are grouped by the subsystem or pathway that their identifiers have in BiGG, VMH, KEGG or MetaCyc, so a group may be only a fragment of its pathway.

reaction | equation | compartment | EC | gene rule | PMID
Sedoheptulose 1,7-bisphosphate D-glyceraldehyde-3-phosphate-lyase | Sedoheptulose 1,7-bisphosphate <-> Glycerone-phosphate + D-Erythrose4-phosphate | cytosol | 4.1.2.-, 4.1.2.13 | 645463.3.peg.398 | -
D-Fructose 6-phosphate:D-glyceraldehyde-3-phosphate glycolaldehyde transferase | D-fructose-6-phosphate + Glyceraldehyde3-phosphate <-> D-Xylulose5-phosphate + D-Erythrose4-phosphate | cytosol | 2.2.1.1 | (645463.3.peg.3499 or 645463.3.peg.2359) and (645463.3.peg.2358 or 645463.3.peg.3498) | -
Sedoheptulose 1,7-bisphosphate 1-phosphohydrolase | H2O + Sedoheptulose 1,7-bisphosphate -> Phosphate + Sedoheptulose7-phosphate | cytosol | 3.1.3.11, 3.1.3.37 | 645463.3.peg.2246 or 645463.3.peg.721 | -